Cardiolipin Biosynthesis CL(a-13:0/18:2(9Z,11Z)/i-24:0/i-21:0) (SMP0043641, PW044545)

Organism: Homo sapiens
Category: Disease

Steps:
1. NADH + Dihydroxyacetone phosphate + Hydrogen Ion => NAD + Glycerol 3-phosphate; catalysed by Glycerol-3-phosphate dehydrogenase [NAD(+)], cytoplasmic (GPD1)
2. Anteisotridecanoyl-CoA + Glycerol 3-phosphate => Coenzyme A + LPA(a-13:0/0:0); catalysed by Glycerol-3-phosphate acyltransferase 1, mitochondrial (GPAM)
3. LPA(a-13:0/0:0) + (9Z,11Z)-Octadecadienoyl-CoA => Coenzyme A + PA(a-13:0/18:2(9Z,11Z)); catalysed by 1-acyl-sn-glycerol-3-phosphate acyltransferase epsilon (AGPAT5)
4. Cytidine triphosphate + PA(a-13:0/18:2(9Z,11Z)) => CDP-DG(a-13:0/18:2(9Z,11Z)) + Pyrophosphate; catalysed by Phosphatidate cytidylyltransferase 2 (CDS2); EC 2.7.7.41
5. CDP-DG(a-13:0/18:2(9Z,11Z)) + Glycerol 3-phosphate => Cytidine monophosphate + PGP(a-13:0/18:2(9Z,11Z)); catalysed by CDP-diacylglycerol--glycerol-3-phosphate 3-phosphatidyltransferase, mitochondrial (PGS1); EC 2.7.8.5
6. Water + PGP(a-13:0/18:2(9Z,11Z)) => PG(a-13:0/18:2(9Z,11Z)) + Phosphate; catalysed by Phosphatidylglycerophosphatase and protein-tyrosine phosphatase 1 (PTPMT1)
7. PG(a-13:0/18:2(9Z,11Z)) + CDP-DG(i-24:0/i-21:0) => Cytidine monophosphate + CL(a-13:0/18:2(9Z,11Z)/i-24:0/i-21:0); catalysed by Cardiolipin synthase (CRLS1)

Linked pathways:
Glycolysis via Dihydroxyacetone phosphate

Proteins:
Phosphatidate cytidylyltransferase 2 (CDS2, O95674); Cardiolipin synthase (CRLS1, Q9UJA2); CDP-diacylglycerol--glycerol-3-phosphate 3-phosphatidyltransferase, mitochondrial (PGS1, Q32NB8); Glycerol-3-phosphate acyltransferase 1, mitochondrial (GPAM, Q9HCL2); Glycerol-3-phosphate dehydrogenase [NAD(+)], cytoplasmic (GPD1, P21695); Phosphatidylglycerophosphatase and protein-tyrosine phosphatase 1 (PTPMT1, Q8WUK0); 1-acyl-sn-glycerol-3-phosphate acyltransferase epsilon (AGPAT5, Q9NUQ2)

Metabolites:
(9Z,11Z)-Octadecadienoyl-CoA; Anteisotridecanoyl-CoA; CDP-DG(a-13:0/18:2(9Z,11Z)); CDP-DG(i-24:0/i-21:0); CL(a-13:0/18:2(9Z,11Z)/i-24:0/i-21:0); Coenzyme A; Cytidine monophosphate; Cytidine triphosphate; Dihydroxyacetone phosphate; Glycerol 3-phosphate; Hydrogen Ion; LPA(a-13:0/0:0); NAD; NADH; PA(a-13:0/18:2(9Z,11Z)); PG(a-13:0/18:2(9Z,11Z)); PGP(a-13:0/18:2(9Z,11Z)); Phosphate; Pyrophosphate; Water

Summary:
Cardiolipin (CL) is an important component of the inner mitochondrial membrane where it constitutes about 20% of the total lipid composition. It is essential for the optimal function of numerous enzymes that are involved in mitochondrial energy metabolism. (Wikipedia) Cardiolipin biosynthesis occurs mainly in the mitochondria, but there also exists an alternative synthesis route for CDP-diacylglycerol that takes place in the endoplasmic reticulum. This second route may supplement this pathway. All membrane-localized enzymes are coloured dark green in the image. First, dihydroxyacetone phosphate (or glycerone phosphate) from glycolysis is used by the cytosolic enzyme glycerol-3-phosphate dehydrogenase [NAD(+)] to synthesize sn-glycerol 3-phosphate. Second, the mitochondrial outer membrane enzyme glycerol-3-phosphate acyltransferase esterifies an acyl-group to the sn-1 position of sn-glycerol 3-phosphate to form 1-acyl-sn-glycerol 3-phosphate (lysophosphatidic acid or LPA). Third, the enzyme 1-acyl-sn-glycerol-3-phosphate acyltransferase converts LPA into phosphatidic acid (PA or 1,2-diacyl-sn-glycerol 3-phosphate) by esterifying an acyl-group to the sn-2 position of the glycerol backbone. PA is then transferred to the inner mitochondrial membrane to continue cardiolipin synthesis. Fourth, magnesium-dependent phosphatidate cytidylyltransferase catalyzes the conversion of PA into CDP-diacylglycerol. Fifth, CDP-diacylglycerol--glycerol-3-phosphate 3-phosphatidyltransferase synthesizes phosphatidylglycerophosphate (PGP). Sixth, phosphatidylglycerophosphatase and protein-tyrosine phosphatase dephosphorylates PGP to form phosphatidylglycerol (PG). Last, cardiolipin synthase catalyzes the synthesis of cardiolipin by transferring a phosphatidyl group from a second CDP-diacylglycerol to PG. It requires a divalent metal cation cofactor. Newly synthesized cardiolipins undergo remodeling, a process carried out by the enzyme tafazzin. A mutated tafazzin gene disrupts this post-synthetic remodeling and causes Barth syndrome (BTHS), an X-linked human disease (PMID: 16973164). BTHS patients seem to lack acyl specificity and consequently, many potential cardiolipin species can exist (PMID: 16226238).

References:
PMID 16678169, PMID 21173190, PMID 22409430, PMID 18238778, PMID 16460752, PMID 24549054, PMID 7772607, PMID 14702039, PMID 17974005